One subsystem of iECSP_1301 (pascalaldo/bigg_models_data), a genome-scale metabolic model of an organism or community that the file does not name: 26 reactions and 22 genes.

1. phosphoribosylaminoimidazole carboxylase (mutase rxn), EC 5.4.99.18
   5-amino-1-(5-phospho-D-ribosyl)imidazole-4-carboxylate <=> 5-phosphoribosyl-5-carboxyaminoimidazole  (cytosol)
   Genes: ECSP_0597

2. aspartate carbamoyltransferase, EC 2.1.3.2
   Carbamoyl phosphate + L-Aspartate => H+ + N-Carbamoyl-L-aspartate + Phosphate  (cytosol)
   Genes: (ECSP_5346 and ECSP_5347) or ECSP_5347

3. dihydroorotase, EC 3.5.2.3
   H2O + (S)-Dihydroorotate <=> H+ + N-Carbamoyl-L-aspartate  (cytosol)
   Genes: ECSP_1363

4. CTP synthase (glutamine), EC 6.3.4.2
   ATP + L-Glutamine + H2O + UTP => ADP + CTP + L-Glutamate + 2 H+ + Phosphate  (cytosol)
   Genes: ECSP_3732

5. dihydoorotic acid dehydrogenase (quinone8)
   Ubiquinone-8 + (S)-Dihydroorotate => Ubiquinol-8 + Orotate  (cytosol)
   Genes: ECSP_1051

6. orotate phosphoribosyltransferase, EC 2.4.2.10
   Diphosphate + Orotidine 5'-phosphate <=> 5-Phospho-alpha-D-ribose 1-diphosphate + Orotate  (cytosol)
   Genes: ECSP_4636

7. glutamine phosphoribosyldiphosphate amidotransferase, EC 2.4.2.14
   H2O + L-Glutamine + 5-Phospho-alpha-D-ribose 1-diphosphate => Diphosphate + L-Glutamate + 5-Phospho-beta-D-ribosylamine  (cytosol)
   Genes: ECSP_3187

8. phosphoribosylglycinamide synthase, EC 6.3.4.13
   ATP + 5-Phospho-beta-D-ribosylamine + Glycine <=> ADP + H+ + Phosphate + N1-(5-Phospho-D-ribosyl)glycinamide  (cytosol)
   Genes: ECSP_5075

9. phosphoribosylglycinamide formyltransferase, EC 2.1.2.2
   10-Formyltetrahydrofolate + N1-(5-Phospho-D-ribosyl)glycinamide <=> 5,6,7,8-Tetrahydrofolate + N2-Formyl-N1-(5-phospho-D-ribosyl)glycinamide + H+  (cytosol)
   Genes: ECSP_3439

10. phosphoribosylformylglycinamidine synthase, EC 6.3.5.3
   ATP + L-Glutamine + N2-Formyl-N1-(5-phospho-D-ribosyl)glycinamide + H2O => 2-(Formamido)-N1-(5-phospho-D-ribosyl)acetamidine + ADP + L-Glutamate + H+ + Phosphate  (cytosol)
   Genes: ECSP_3501

11. phosphoribosylaminoimidazole synthase, EC 6.3.3.1
   2-(Formamido)-N1-(5-phospho-D-ribosyl)acetamidine + ATP => ADP + 2 H+ + 5-amino-1-(5-phospho-D-ribosyl)imidazole + Phosphate  (cytosol)
   Genes: ECSP_3438

12. phosphoribosylaminoimidazole carboxylase, EC 6.3.4.18
   ATP + Bicarbonate + 5-amino-1-(5-phospho-D-ribosyl)imidazole => ADP + H+ + 5-phosphoribosyl-5-carboxyaminoimidazole + Phosphate  (cytosol)
   Genes: ECSP_0596

13. phosphoribosylaminoimidazolecarboxamide formyltransferase, EC 2.1.2.3
   10-Formyltetrahydrofolate + 5-Amino-1-(5-Phospho-D-ribosyl)imidazole-4-carboxamide <=> 5,6,7,8-Tetrahydrofolate + 5-Formamido-1-(5-phospho-D-ribosyl)imidazole-4-carboxamide  (cytosol)
   Genes: ECSP_5076

14. IMP cyclohydrolase, EC 2.1.2.3, 3.5.4.10
   H2O + IMP <=> 5-Formamido-1-(5-phospho-D-ribosyl)imidazole-4-carboxamide  (cytosol)
   Genes: ECSP_5076

15. GAR transformylase-T, EC 2.1.2, 2.1.2.-
   ATP + Formate + N1-(5-Phospho-D-ribosyl)glycinamide => ADP + H+ + N2-Formyl-N1-(5-phospho-D-ribosyl)glycinamide + Phosphate  (cytosol)
   Genes: ECSP_2423

16. dihydroorotic acid (menaquinone-8)
   (S)-Dihydroorotate + Menaquinone 8 => Menaquinol 8 + Orotate  (cytosol)
   Genes: ECSP_1051

17. orotidine-5'-phosphate decarboxylase, EC 4.1.1.23
   Orotidine 5'-phosphate + H+ => CO2 + UMP  (cytosol)
   Genes: ECSP_1801

18. phosphoribosylaminoimidazolesuccinocarboxamide synthase, EC 6.3.2.6
   ATP + 5-amino-1-(5-phospho-D-ribosyl)imidazole-4-carboxylate + L-Aspartate => ADP + H+ + (S)-2-[5-Amino-1-(5-phospho-D-ribosyl)imidazole-4-carboxamido]succinate + Phosphate  (cytosol)
   Genes: ECSP_3415

19. adenylosuccinate lyase, EC 4.3.2.2
   (S)-2-[5-Amino-1-(5-phospho-D-ribosyl)imidazole-4-carboxamido]succinate <=> Fumarate + 5-Amino-1-(5-Phospho-D-ribosyl)imidazole-4-carboxamide  (cytosol)
   Genes: ECSP_1511

20. adenylsuccinate lyase, EC 4.3.2.2
   N6-(1,2-Dicarboxyethyl)-AMP <=> Fumarate + AMP  (cytosol)
   Genes: ECSP_1511

21. Fumarate dependent DHORD, EC 1.3.98.1
   (S)-Dihydroorotate + Fumarate => Succinate + Orotate  (cytosol)

22. phosphoribosylaminoimidazolesuccinocarboxamide synthase
   ATP + 5-amino-1-(5-phospho-D-ribosyl)imidazole-4-carboxylate + L-Aspartate <=> ADP + H+ + (S)-2-[5-Amino-1-(5-phospho-D-ribosyl)imidazole-4-carboxamido]succinate + Phosphate  (cytosol)
   Genes: ECSP_3415

23. adenylosuccinate synthase, EC 6.3.4.4
   IMP + GTP + L-Aspartate => N6-(1,2-Dicarboxyethyl)-AMP + 2 H+ + GDP + Phosphate  (cytosol)
   Genes: ECSP_5277

24. GMP reductase, EC 1.7.1.7
   Nicotinamide adenine dinucleotide phosphate - reduced + 2 H+ + GMP => IMP + Nicotinamide adenine dinucleotide phosphate + Ammonium  (cytosol)
   Genes: ECSP_0106

25. IMP dehydrogenase, EC 1.1.1.205
   IMP + H2O + Nicotinamide adenine dinucleotide => H+ + Xanthosine 5'-phosphate + Nicotinamide adenine dinucleotide - reduced  (cytosol)
   Genes: ECSP_3448

26. GMP synthase, EC 6.3.5.2
   ATP + L-Glutamine + H2O + Xanthosine 5'-phosphate => 2 H+ + Diphosphate + L-Glutamate + AMP + GMP  (cytosol)
   Genes: ECSP_3447

Subsystem: Purine and Pyrimidine Biosynthesis